One subsystem of Path2Models BMID000000140551, a genome-scale metabolic model of Thermus scotoductus (strain ATCC 700910 / SA-01): 2 reactions and 2 genes.
The model assigns no subsystems; reactions are grouped by the KEGG pathway of their KEGG reaction, so a group may be only a fragment of its pathway. Arrows are two-way because the pipeline did not curate directions.

reaction | equation | compartment | EC | gene rule | PMID
(5-Glutamyl)-peptide:amino-acid 5-glutamyltransferase | H(+) + an L-amino acid + leukotriene C4 ⇌ 5-L-glutamyl amino acid + leukotriene D4 | intracellular | 2.3.2.2 | TSC_c12020 | -
R05055 | H2O + leukotriene D4 ⇌ leukotriene E4(1-) + glycine | intracellular | 2.3.2.-, 2.3.2.2, 3.4.13.19, 3.4.14.6 | MetaCyc_GCD4_1861_MONOMER | -

Subsystem: Arachidonic acid metabolism